OGlcnModel (HelgeMonsson/MasterThesis): Exchange and demand reactions
Organism: Escherichia coli str. K-12 substr. MG1655
331 reactions.

Boundary reactions, extracellular space, leaves the system: (R)-Propane-1,2-diol; (S)-Propane-1,2-diol; 1,4-alpha-D-glucan; 1,5-Diaminopentane; 2',3'-Cyclic AMP; 2',3'-Cyclic CMP; 2',3'-Cyclic GMP; 2',3'-Cyclic UMP; 2,3-diaminopropionate; Meso-2,6-Diaminoheptanedioate; 2-Dehydro-3-deoxy-D-gluconate; 2 Deoxy D glucose; 3,4-Dihydroxyphenylacetaldehyde; 3 AMP; 3 CMP; Guanosine 3 phosphate; 3-hydroxycinnamic acid; 3-Hydroxypropanoate; 3-(3-hydroxy-phenyl)propionate; 3 UMP; 4-Aminobutanoate; 4-aminobenzoyl-glutamate; 4-Hydroxyphenylacetaldehyde; 5-Dehydro-D-gluconate; 5-Methylthio-D-ribose; L-alanine-D-glutamate-meso-2,6-diaminoheptanedioate-D-alanine; L-alanine-D-glutamate-meso-2,6-diaminoheptanedioate; L-alanine-D-glutamate; L-alanine-L-glutamate; Acetate; Acetoacetate; Acetaldehyde; N-Acetyl-D-galactosamine 1-phosphate; N-Acetyl-D-galactosamine; N-Acetyl-D-glucosamine 1-phosphate; N-Acetyl-D-glucosamine; N-Acetyl-D-mannosamine; N-Acetylmuramate; N-Acetylneuraminate; O-Acetyl-L-serine; Adenine; Adenosine; Adenosylcobalamin; Silver; Agmatine; 2-Oxoglutarate; Beta-Alanine; D-Alanine; L-Alanine; D-Alanyl-D-alanine; D-Allose; Allantoin; AMP; N-Acetyl-D-glucosamine(anhydrous)N-Acetylmuramic acid; L-Arabinose; Arbutin; Aerobactin minus Fe3; Aerobactin; L-Arginine; L-Ascorbate; L-Asparagine; Arsenite; L-Aspartate; Biotin; Butyrate (n-C4:0); Butanesulfonate; Cobinamide; Cob(I)alamin; Cadmium; Cellobiose; Cys Gly; Methane; Choline; N,N'-diacetylchitobiose; Citrate; Chloramphenicol; CMP; Coprogen; Coprogen unloaded (no Fe(III)); D-Carnitine; L-Carnitine; Cesium ion; Cytosine; Cu+; Hydrogen cyanide; Cyanate; D-Cysteine; L-Cysteine; Cytidine; Deoxyadenosine; DAMP; Decanoate (n-C10:0); DCMP; Deoxycytidine; Dodecanoate (n-C12:0); DGMP; Deoxyguanosine; Dihydroxyacetone; 2,3-Dihydroxypropane-1-sulfonate; DIMP C10H12N4O7P; Deoxyinosine; Dimethyl sulfide; Dimethyl sulfoxide; Dopamine; Doxorubicin; DTMP; DUMP; Deoxyuridine; D-Xylonate; (enterobacterial common antigen)x4 core oligosaccharide lipid A; Phosphoethanolamine KDO(2)-lipid (A); Enterochelin; Ethanolamine; Ethanesulfonate; Ethanol; D-Fructose 6-phosphate; Flavin adenine dinucleotide oxidized; Formaldehyde; Fe(III)dicitrate; Ferric 2,3-dihydroxybenzoylserine; Fe(III)hydroxamate; Fe(III)hydoxamate, unloaded; Ferrichrome; Ferrichrome minus Fe(III); Fe-enterobactin; Generic ferrioxamine-Fe-III; Ferroxamine minus Fe(3); FMN; Formate; D-Fructose; Fructoselysine; D-Fructuronate; L-Fucose; Fumarate; Fusidic acid; D-Glucose 1-phosphate; Sn-Glycero-3-phosphocholine; Sn-Glycero-3-phosphoethanolamine; Glycerophosphoglycerol; Sn-Glycero-3-phospho-1-inositol; Glycerophosphoserine; D-Glucose 6-phosphate; Alpha-D-Galactose 1-phosphate; Beta D-Galactose; D-Galactose; D-Galactarate; D-Galactonate; L-Galactonate; Galactitol; D-Galacturonate.

Boundary reactions, extracellular space, leaves the system: D-Glucosamine 6-phosphate; D-Glucosamine; Gamma-butyrobetaine; GDP; D-Glucose; D-Glucarate; D-Glucuronate 1-phosphate; D-Glucuronate; L-Glutamine; L-Glutamate; Glycine; D-Glyceraldehyde; Glycine betaine; Glycerol 2-phosphate; Glycerol 3-phosphate; (R)-Glycerate; Glycerol; Glycolate; GMP; Guanosine; Oxidized glutathione; Reduced glutathione; GTP; Guanine; Hydrogen; Hydrogen peroxide; Hydrogen sulfide; Hepta-acylated core oligosaccharide lipid A (E. coli); Hepta-acylated KDO(2)-lipid (A); Hexadecanoate (n-C16:0); Hexadecenoate (n-C16:1); Mercury charged 2; L-Histidine; L-Homoserine; Hexanoate (n-C6:0); Hypoxanthine; L-Idonate; L-Isoleucine; IMP; Indole; Myo-Inositol; Inosine; Isethionic acid; D-Lactate; L-Lactate; Lactose; L-Leucine; Lipoate; L-Lysine; L-Lyxose; D-Malate; L-Malate; Maltose; Maltohexaose; Maltopentaose; Maltotriose; Maltotetraose; D-Mannose 6-phosphate; D-Mannose; 2(alpha-D-Mannosyl)-D-glycerate; Melibiose; Methanol; Methylphosphonic acid; D-Methionine; L-Methionine; 1-O-methyl-Beta-D-glucuronate; L-methionine-R-sulfoxide; L-Methionine Sulfoxide; Minocycline; Myo-Inositol hexakisphosphate; S-Methyl-L-methionine; D-Mannitol; Methanesulfonate; (2R,4S)-2-methyl-2,3,3,4-tetrahydroxytetrahydrofuran; Nitrous oxide; Nicotinate; NMN; Nitrite; Nitrate; Nitric oxide; Novobiocin; Superoxide anion; Octadecanoate (n-C18:0); Octadecenoate (n-C18:1); Octanoate (n-C8:0); Ornithine; Orotate; Phenylacetaldehyde; Phenethylamine; L-Phenylalanine; Protoheme; (R)-Pantothenate; Propionate (n-C3:0); Propanal; Phenylpropanoate; Phosphonate; L-Proline; L-Prolinylglycine; Psicoselysine; O-Phospho-L-serine; Putrescine; Pyridoxamine; Pyridoxal; Pyridoxine; Pyruvate; Quinate; Alpha-D-Ribose 5-phosphate; Rifampin; D-Ribose; L-Rhamnose; D-Sorbitol; D-Serine; L-Serine; Shikimate; Sulfur dioxide; Sulfite; Spermidine; Sulphoquinovose; Succinate; Sucrose; Sulfoacetate; D-tartrate; L-tartrate; Taurine; Thiocyanate; Thiamin; L-Threonine; L-Threonine O-3-phosphate; Thymine; Thymidine; Trimethylamine; Trimethylamine N-oxide; Trehalose; L-Tryptophan; Thiosulfate; Tetradecanoate (n-C14:0); Tetradecenoate (n-C14:1); Tetracycline; Tyramine; L-Tyrosine; Phosphotyrosine; UDP-N-acetyl-D-glucosamine; UDP-N-acetyl-D-galactosamine; UDPglucose; UDPgalactose; UDP-D-glucuronate; UMP; Uracil; Urate; Urea.

Boundary reactions, extracellular space, leaves the system: Uridine; L-Valine; Xanthine; Xanthosine 5'-phosphate; Xanthosine; D-Xylose; L-Xylulose.

Boundary reactions, extracellular space, both ways: Calcium; Chloride; CO2; Co2+; Copper; Fe2+; Fe3+; D-Gluconate; H2O; H+; Potassium; Magnesium; Manganese; Molybdate; Sodium; Ammonium; Nickel; O2; Phosphate; Selenate; Selenite; Sulfate; Tungstate; Zinc.